Lactobacillus plantarum strain P14 (Tjmoutinho/Lactobacillus): Geraniol degradation
Organism: Lactiplantibacillus plantarum
3 reactions and 1 gene.
The model file names no subsystems; reactions are grouped by the subsystem or pathway that their identifiers have in BiGG, VMH, KEGG or MetaCyc, so a group may be only a fragment of its pathway.

- H2O + NAD + Geranial <=> NADH + 2 H+ + Geranic acid in the cytosol. rxn07875 (EC 1.2.1.-, 1.2.1.86), encoded by 1590_._351_._peg_._2357.
- H2O + NAD + (R)-(+)-Citronellal <=> NADH + 2 H+ + Citronellate in the cytosol. rxn07876 (EC 1.2.1.-), encoded by 1590_._351_._peg_._2357.
- H2O + NAD + (S)-(-)-Citronellal <=> NADH + 2 H+ + Citronellate in the cytosol. rxn07885 (EC 1.2.1.-), encoded by 1590_._351_._peg_._2357.